Lachnobacterium_bovis_C6A12_[LacbovC6A12_FD]-draft (thh32/MiMiC2): TCA cycle I (prokaryotic)
Organism: Lachnobacterium bovis C6A12
7 reactions and 1 gene.

reaction | equation | compartment | EC | gene rule | PMID
citrate hydroxymutase | Citrate <=> Isocitrate | cytosol | 4.2.1.3, 4.2.1.4 | scaffold00009_9708_11861 | -
isocitrate hydro-lyase (cis-aconitate-forming) | Isocitrate <=> H2O + cis-Aconitate | cytosol | 4.2.1.3, 4.2.1.4 | scaffold00009_9708_11861 | -
citrate hydro-lyase (cis-aconitate-forming) | Citrate <=> H2O + cis-Aconitate | cytosol | 4.2.1.3, 4.2.1.4 | scaffold00009_9708_11861 | -
isocitrate hydro-lyase (cis-aconitate-forming) | D-threo-Isocitric acid <=> H2O + cis-Aconitate | cytosol | 4.2.1.3, 4.2.1.4 | scaffold00009_9708_11861 | -
isocitrate hydro-lyase (cis-aconitate-forming) | D-erythro-Isocitric acid <=> H2O + cis-Aconitate | cytosol | 4.2.1.3, 4.2.1.4 | scaffold00009_9708_11861 | -
citrate hydroxymutase | Citrate <=> D-threo-Isocitric acid | cytosol | 4.2.1.3, 4.2.1.4 | scaffold00009_9708_11861 | -
citrate hydroxymutase | Citrate <=> D-erythro-Isocitric acid | cytosol | 4.2.1.3, 4.2.1.4 | scaffold00009_9708_11861 | -